Transport in Homo sapiens (part 6 of 11)
Subsystem of Generic genome-scale metabolic model of Homo sapiens (vttresearch/Comp2GPR), a genome-scale metabolic model of Homo sapiens. It holds 1737 reactions and 338 genes.
The model file names no subsystems; reactions are grouped by the subsystem or pathway that their identifiers have in BiGG, VMH, KEGG or MetaCyc, so a group may be only a fragment of its pathway.

- citrulline [cytosol] + Na+ [extracellular] + threonine [extracellular] → citrulline [extracellular] + Na+ [cytosol] + threonine [cytosol]. transport of citrulline and threonine (cytosol to extracellular), encoded by SLC3A2 and SLC7A6. PMID 14770309, 14770310. MetaNetX MNXR105892.
- asparagine [cytosol] + citrulline [extracellular] → asparagine [extracellular] + citrulline [cytosol]. transport of asparagine and citrulline (cytosol to extracellular), encoded by SLC3A2 and SLC7A6. PMID 14770309, 14770310. MetaNetX MNXR105976.
- asparagine [extracellular] → asparagine [cytosol]. transport of asparagine (cytosol to extracellular), encoded by (SLC3A2 and SLC7A8) or (SLC3A2 and SLC7A5) or SLC36A1 or SLC43A1 or SLC7A7. PMID 12930836, 16288981, 911815, 10049700, 10574970, 11389679, 11557028, 11564694, 12824232, 14574404. MetaNetX MNXR96069.
- asparagine [cytosol] + glycine [extracellular] ⇌ asparagine [extracellular] + glycine [cytosol]. transport of asparagine and glycine (cytosol to extracellular), no gene assigned. PMID 14770309, 14770310. MetaNetX MNXR105512.
- asparagine [cytosol] + glutamine [extracellular] ⇌ asparagine [extracellular] + glutamine [cytosol]. transport of asparagine and glutamine (cytosol to extracellular), encoded by SLC3A2 and SLC7A5. PMID 14770309, 14770310. MetaNetX MNXR105535.
- asparagine [cytosol] + serine [extracellular] ⇌ asparagine [extracellular] + serine [cytosol]. transport of asparagine and serine (cytosol to extracellular), encoded by SLC3A2 and SLC7A5. PMID 14770309, 14770310. MetaNetX MNXR105546.
- asparagine [cytosol] + methionine [extracellular] ⇌ asparagine [extracellular] + methionine [cytosol]. transport of asparagine and methionine (cytosol to extracellular), encoded by SLC3A2 and SLC7A5. PMID 14770309, 14770310. MetaNetX MNXR105556.
- asparagine [cytosol] + tryptophan [extracellular] ⇌ asparagine [extracellular] + tryptophan [cytosol]. transport of asparagine and tryptophan (cytosol to extracellular), encoded by SLC3A2 and SLC7A5. PMID 14770309, 14770310. MetaNetX MNXR105566.
- asparagine [cytosol] + phenylalanine [extracellular] ⇌ asparagine [extracellular] + phenylalanine [cytosol]. transport of asparagine and phenylalanine (cytosol to extracellular), encoded by SLC3A2 and SLC7A5. PMID 14770309, 14770310. MetaNetX MNXR96058.
- asparagine [cytosol] + tyrosine [extracellular] ⇌ asparagine [extracellular] + tyrosine [cytosol]. transport of asparagine and tyrosine (cytosol to extracellular), encoded by SLC3A2 and SLC7A5. PMID 14770309, 14770310. MetaNetX MNXR105576.
- asparagine [cytosol] + cysteine [extracellular] ⇌ asparagine [extracellular] + cysteine [cytosol]. transport of asparagine and cysteine (cytosol to extracellular), encoded by SLC3A2 and SLC7A5. PMID 14770309, 14770310. MetaNetX MNXR105583.
- asparagine [cytosol] + leucine [extracellular] ⇌ asparagine [extracellular] + leucine [cytosol]. transport of asparagine and leucine (cytosol to extracellular), encoded by SLC3A2 and SLC7A5. PMID 14770309, 14770310. MetaNetX MNXR105589.
- asparagine [cytosol] + proline [extracellular] ⇌ asparagine [extracellular] + proline [cytosol]. transport of asparagine and proline (cytosol to extracellular), encoded by SLC3A2 and SLC7A5. PMID 14770309, 14770310. MetaNetX MNXR105592.
- asparagine [cytosol] + valine [extracellular] ⇌ asparagine [extracellular] + valine [cytosol]. transport of asparagine and valine (cytosol to extracellular), encoded by SLC3A2 and SLC7A5. PMID 14770309, 14770310. MetaNetX MNXR105597.
- asparagine [cytosol] + threonine [extracellular] ⇌ asparagine [extracellular] + threonine [cytosol]. transport of asparagine and threonine (cytosol to extracellular), encoded by SLC3A2 and SLC7A5. PMID 14770309, 14770310. MetaNetX MNXR105598.
- asparagine [cytosol] + homoserine [extracellular] ⇌ asparagine [extracellular] + homoserine [cytosol]. transport of asparagine and homoserine (cytosol to extracellular), encoded by SLC3A2 and SLC7A5. PMID 14770309, 14770310. MetaNetX MNXR105599.
- asparagine [cytosol] + isoleucine [extracellular] ⇌ asparagine [extracellular] + isoleucine [cytosol]. transport of asparagine and isoleucine (cytosol to extracellular), encoded by SLC3A2 and SLC7A5. PMID 14770309, 14770310. MetaNetX MNXR105600.
- asparagine [extracellular] + glycine [cytosol] + Na+ [extracellular] → asparagine [cytosol] + glycine [extracellular] + Na+ [cytosol]. transport of asparagine and glycine (cytosol to extracellular), encoded by SLC3A2 and SLC7A6. PMID 14770309, 14770310. MetaNetX MNXR105759.
- asparagine [cytosol] + glycine [extracellular] + Na+ [extracellular] → asparagine [extracellular] + glycine [cytosol] + Na+ [cytosol]. transport of asparagine and glycine (cytosol to extracellular), no gene assigned. PMID 14770309, 14770310. MetaNetX MNXR105624.
- asparagine [extracellular] + Na+ [extracellular] + proline [cytosol] → asparagine [cytosol] + Na+ [cytosol] + proline [extracellular]. transport of asparagine and proline (cytosol to extracellular), no gene assigned. PMID 14770309, 14770310. MetaNetX MNXR105765.
- asparagine [cytosol] + methionine [extracellular] + Na+ [extracellular] → asparagine [extracellular] + methionine [cytosol] + Na+ [cytosol]. transport of asparagine and methionine (cytosol to extracellular), encoded by (SLC3A2 and SLC7A6) or (SLC3A2 and SLC7A5). PMID 14770309, 14770310. MetaNetX MNXR105669.
- asparagine [extracellular] + Na+ [extracellular] + valine [cytosol] → asparagine [cytosol] + Na+ [cytosol] + valine [extracellular]. transport of asparagine and valine (cytosol to extracellular), no gene assigned. PMID 14770309, 14770310. MetaNetX MNXR105766.
- asparagine [cytosol] + Na+ [extracellular] + tryptophan [extracellular] → asparagine [extracellular] + Na+ [cytosol] + tryptophan [cytosol]. transport of asparagine and tryptophan (cytosol to extracellular), encoded by SLC3A2 and SLC7A5. PMID 14770309, 14770310. MetaNetX MNXR105684.
- asparagine [extracellular] + homoserine [cytosol] + Na+ [extracellular] → asparagine [cytosol] + homoserine [extracellular] + Na+ [cytosol]. transport of asparagine and homoserine (cytosol to extracellular), no gene assigned. PMID 14770309, 14770310. MetaNetX MNXR105767.
- asparagine [cytosol] + Na+ [extracellular] + phenylalanine [extracellular] → asparagine [extracellular] + Na+ [cytosol] + phenylalanine [cytosol]. transport of asparagine and phenylalanine (cytosol to extracellular), encoded by SLC3A2 and SLC7A6. PMID 14770309, 14770310. MetaNetX MNXR105699.
- asparagine [extracellular] + isoleucine [cytosol] + Na+ [extracellular] → asparagine [cytosol] + isoleucine [extracellular] + Na+ [cytosol]. transport of asparagine and isoleucine (cytosol to extracellular), no gene assigned. PMID 14770309, 14770310. MetaNetX MNXR105768.
- asparagine [cytosol] + Na+ [extracellular] + tyrosine [extracellular] → asparagine [extracellular] + Na+ [cytosol] + tyrosine [cytosol]. transport of asparagine and tyrosine (cytosol to extracellular), encoded by SLC3A2 and SLC7A6. PMID 14770309, 14770310. MetaNetX MNXR105714.
- asparagine [extracellular] + lysine [cytosol] + Na+ [extracellular] → asparagine [cytosol] + lysine [extracellular] + Na+ [cytosol]. transport of asparagine and lysine (cytosol to extracellular), encoded by SLC3A2 and SLC7A6. PMID 14770309, 14770310. MetaNetX MNXR105878.
- asparagine [cytosol] + leucine [extracellular] + Na+ [extracellular] → asparagine [extracellular] + leucine [cytosol] + Na+ [cytosol]. transport of asparagine and leucine (cytosol to extracellular), encoded by SLC3A2 and SLC7A6. PMID 14770309, 14770310. MetaNetX MNXR105739.
- asparagine [extracellular] + Na+ [extracellular] + ornithine [cytosol] → asparagine [cytosol] + Na+ [cytosol] + ornithine [extracellular]. transport of asparagine and ornithine (cytosol to extracellular), encoded by SLC3A2 and SLC7A6. PMID 14770309, 14770310. MetaNetX MNXR105880.
- asparagine [cytosol] + Na+ [extracellular] + proline [extracellular] → asparagine [extracellular] + Na+ [cytosol] + proline [cytosol]. transport of asparagine and proline (cytosol to extracellular), no gene assigned. PMID 14770309, 14770310. MetaNetX MNXR105754.
- asparagine [extracellular] + histidine [cytosol] + Na+ [extracellular] → asparagine [cytosol] + histidine [extracellular] + Na+ [cytosol]. transport of asparagine and histidine (cytosol to extracellular), encoded by SLC3A2 and SLC7A6. PMID 14770309, 14770310. MetaNetX MNXR105881.
- asparagine [cytosol] + Na+ [extracellular] + valine [extracellular] → asparagine [extracellular] + Na+ [cytosol] + valine [cytosol]. transport of asparagine and valine (cytosol to extracellular), no gene assigned. PMID 14770309, 14770310. MetaNetX MNXR105780.
- glycine [cytosol] + valine [extracellular] ⇌ glycine [extracellular] + valine [cytosol]. transport of glycine and valine (cytosol to extracellular), encoded by SLC3A2 and SLC7A5. PMID 14770309, 14770310. MetaNetX MNXR105513.
- glutamine [cytosol] + glycine [extracellular] ⇌ glutamine [extracellular] + glycine [cytosol]. transport of glutamine and glycine (cytosol to extracellular), encoded by SLC3A2 and SLC7A5. PMID 14770309, 14770310. MetaNetX MNXR105505.
- glutamine [cytosol] ⇌ glutamine [extracellular]. transport of glutamine (cytosol to extracellular), encoded by (SLC3A2 and SLC7A8) or (SLC3A2 and SLC7A5) or SLC36A1 or SLC43A1 or SLC7A7. PMID 12930836, 16288981, 911815, 10049700, 10574970, 11389679, 11557028, 11564694, 12824232, 14574404. MetaNetX MNXR100259.
- glutamine [cytosol] + methionine [extracellular] ⇌ glutamine [extracellular] + methionine [cytosol]. transport of glutamine and methionine (cytosol to extracellular), encoded by SLC3A2 and SLC7A5. PMID 14770309, 14770310. MetaNetX MNXR105529.
- glutamine [cytosol] + tryptophan [extracellular] ⇌ glutamine [extracellular] + tryptophan [cytosol]. transport of glutamine and tryptophan (cytosol to extracellular), encoded by SLC3A2 and SLC7A5. PMID 14770309, 14770310. MetaNetX MNXR105530.
- glutamine [cytosol] + phenylalanine [extracellular] ⇌ glutamine [extracellular] + phenylalanine [cytosol]. transport of glutamine and phenylalanine (cytosol to extracellular), encoded by SLC3A2 and SLC7A5. PMID 14770309, 14770310. MetaNetX MNXR105531.
- glutamine [cytosol] + tyrosine [extracellular] ⇌ glutamine [extracellular] + tyrosine [cytosol]. transport of glutamine and tyrosine (cytosol to extracellular), encoded by SLC3A2 and SLC7A5. PMID 14770309, 14770310. MetaNetX MNXR105532.
- glutamine [cytosol] + leucine [extracellular] ⇌ glutamine [extracellular] + leucine [cytosol]. transport of glutamine and leucine (cytosol to extracellular), encoded by SLC3A2 and SLC7A5. PMID 14770309, 14770310. MetaNetX MNXR105533.
- glutamine [cytosol] + proline [extracellular] ⇌ glutamine [extracellular] + proline [cytosol]. transport of glutamine and proline (cytosol to extracellular), encoded by SLC3A2 and SLC7A5. PMID 14770309, 14770310. MetaNetX MNXR105534.
- glutamine [cytosol] + valine [extracellular] ⇌ glutamine [extracellular] + valine [cytosol]. transport of glutamine and valine (cytosol to extracellular), encoded by SLC3A2 and SLC7A5. PMID 14770309, 14770310. MetaNetX MNXR105536.
- glutamine [cytosol] + homoserine [extracellular] ⇌ glutamine [extracellular] + homoserine [cytosol]. transport of glutamine and homoserine (cytosol to extracellular), encoded by SLC3A2 and SLC7A5. PMID 14770309, 14770310. MetaNetX MNXR105537.
- glutamine [cytosol] + isoleucine [extracellular] ⇌ glutamine [extracellular] + isoleucine [cytosol]. transport of glutamine and isoleucine (cytosol to extracellular), encoded by SLC3A2 and SLC7A5. PMID 14770309, 14770310. MetaNetX MNXR105538.
- glutamine [extracellular] + glycine [cytosol] + Na+ [extracellular] → glutamine [cytosol] + glycine [extracellular] + Na+ [cytosol]. transport of glutamine and glycine (cytosol to extracellular), encoded by SLC3A2 and SLC7A5. PMID 14770309, 14770310. MetaNetX MNXR105639.
- glutamine [cytosol] + glycine [extracellular] + Na+ [extracellular] → glutamine [extracellular] + glycine [cytosol] + Na+ [cytosol]. transport of glutamine and glycine (cytosol to extracellular), encoded by SLC3A2 and SLC7A6. PMID 14770309, 14770310. MetaNetX MNXR105615.
- glutamine [extracellular] + methionine [cytosol] + Na+ [extracellular] → glutamine [cytosol] + methionine [extracellular] + Na+ [cytosol]. transport of glutamine and methionine (cytosol to extracellular), encoded by (SLC3A2 and SLC7A6) or (SLC3A2 and SLC7A5). PMID 14770309, 14770310. MetaNetX MNXR105640.
- glutamine [cytosol] + methionine [extracellular] + Na+ [extracellular] → glutamine [extracellular] + methionine [cytosol] + Na+ [cytosol]. transport of glutamine and methionine (cytosol to extracellular), encoded by SLC3A2 and SLC7A5. PMID 14770309, 14770310. MetaNetX MNXR105661.
- glutamine [extracellular] + Na+ [extracellular] + tryptophan [cytosol] → glutamine [cytosol] + Na+ [cytosol] + tryptophan [extracellular]. transport of glutamine and tryptophan (cytosol to extracellular), encoded by (SLC3A2 and SLC7A6) or (SLC3A2 and SLC7A5). PMID 14770309, 14770310. MetaNetX MNXR105641.
- glutamine [cytosol] + Na+ [extracellular] + tryptophan [extracellular] → glutamine [extracellular] + Na+ [cytosol] + tryptophan [cytosol]. transport of glutamine and tryptophan (cytosol to extracellular), encoded by (SLC3A2 and SLC7A6) or (SLC3A2 and SLC7A5). PMID 14770309, 14770310. MetaNetX MNXR105676.
- glutamine [extracellular] + Na+ [extracellular] + phenylalanine [cytosol] → glutamine [cytosol] + Na+ [cytosol] + phenylalanine [extracellular]. transport of glutamine and phenylalanine (cytosol to extracellular), encoded by SLC3A2 and SLC7A5. PMID 14770309, 14770310. MetaNetX MNXR105642.
- glutamine [cytosol] + Na+ [extracellular] + phenylalanine [extracellular] → glutamine [extracellular] + Na+ [cytosol] + phenylalanine [cytosol]. transport of glutamine and phenylalanine (cytosol to extracellular), encoded by SLC3A2 and SLC7A6. PMID 14770309, 14770310. MetaNetX MNXR105691.
- glutamine [extracellular] + Na+ [extracellular] + tyrosine [cytosol] → glutamine [cytosol] + Na+ [cytosol] + tyrosine [extracellular]. transport of glutamine and tyrosine (cytosol to extracellular), encoded by (SLC3A2 and SLC7A6) or (SLC3A2 and SLC7A5). PMID 14770309, 14770310. MetaNetX MNXR105643.
- glutamine [cytosol] + Na+ [extracellular] + tyrosine [extracellular] → glutamine [extracellular] + Na+ [cytosol] + tyrosine [cytosol]. transport of glutamine and tyrosine (cytosol to extracellular), encoded by SLC3A2 and SLC7A6. PMID 14770309, 14770310. MetaNetX MNXR105706.
- glutamine [extracellular] + leucine [cytosol] + Na+ [extracellular] → glutamine [cytosol] + leucine [extracellular] + Na+ [cytosol]. transport of glutamine and leucine (cytosol to extracellular), encoded by (SLC3A2 and SLC7A6) or (SLC3A2 and SLC7A5). PMID 14770309, 14770310. MetaNetX MNXR105644.
- glutamine [cytosol] + leucine [extracellular] + Na+ [extracellular] → glutamine [extracellular] + leucine [cytosol] + Na+ [cytosol]. transport of glutamine and leucine (cytosol to extracellular), encoded by SLC3A2 and SLC7A6. PMID 14770309, 14770310. MetaNetX MNXR105731.
- glutamine [extracellular] + Na+ [extracellular] + proline [cytosol] → glutamine [cytosol] + Na+ [cytosol] + proline [extracellular]. transport of glutamine and proline (cytosol to extracellular), encoded by (SLC3A2 and SLC7A6) or (SLC3A2 and SLC7A5). PMID 14770309, 14770310. MetaNetX MNXR105645.
- glutamine [cytosol] + Na+ [extracellular] + proline [extracellular] → glutamine [extracellular] + Na+ [cytosol] + proline [cytosol]. transport of glutamine and proline (cytosol to extracellular), encoded by SLC3A2 and SLC7A6. PMID 14770309, 14770310. MetaNetX MNXR105746.
- glutamine [extracellular] + Na+ [extracellular] + valine [cytosol] → glutamine [cytosol] + Na+ [cytosol] + valine [extracellular]. transport of glutamine and valine (cytosol to extracellular), encoded by (SLC3A2 and SLC7A6) or (SLC3A2 and SLC7A5). PMID 14770309, 14770310. MetaNetX MNXR105646.
- glutamine [cytosol] + isoleucine [extracellular] + Na+ [extracellular] → glutamine [extracellular] + isoleucine [cytosol] + Na+ [cytosol]. transport of glutamine and isoleucine (cytosol to extracellular), encoded by SLC3A2 and SLC7A6. PMID 14770309, 14770310. MetaNetX MNXR105811.
- glutamine [extracellular] + homoserine [cytosol] + Na+ [extracellular] → glutamine [cytosol] + homoserine [extracellular] + Na+ [cytosol]. transport of glutamine and homoserine (cytosol to extracellular), encoded by SLC3A2 and SLC7A6. PMID 14770309, 14770310. MetaNetX MNXR105647.
- glutamine [cytosol] + lysine [extracellular] → glutamine [extracellular] + lysine [cytosol]. transport of glutamine and lysine (cytosol to extracellular), encoded by SLC3A2 and SLC7A6. PMID 14770309, 14770310. MetaNetX MNXR105905.
- glutamine [extracellular] + isoleucine [cytosol] + Na+ [extracellular] → glutamine [cytosol] + isoleucine [extracellular] + Na+ [cytosol]. transport of glutamine and isoleucine (cytosol to extracellular), encoded by (SLC3A2 and SLC7A6) or (SLC3A2 and SLC7A5). PMID 14770309, 14770310. MetaNetX MNXR105648.
- glutamine [cytosol] + ornithine [extracellular] → glutamine [extracellular] + ornithine [cytosol]. transport of glutamine and ornithine (cytosol to extracellular), encoded by SLC3A2 and SLC7A6. PMID 14770309, 14770310. MetaNetX MNXR105936.
- glutamine [extracellular] + lysine [cytosol] + Na+ [extracellular] → glutamine [cytosol] + lysine [extracellular] + Na+ [cytosol]. transport of glutamine and lysine (cytosol to extracellular), encoded by SLC3A2 and SLC7A6. PMID 14770309, 14770310. MetaNetX MNXR105834.
- glutamine [cytosol] + histidine [extracellular] → glutamine [extracellular] + histidine [cytosol]. transport of glutamine and histidine (cytosol to extracellular), encoded by SLC3A2 and SLC7A6. PMID 14770309, 14770310. MetaNetX MNXR105951.
- glutamine [extracellular] + Na+ [extracellular] + ornithine [cytosol] → glutamine [cytosol] + Na+ [cytosol] + ornithine [extracellular]. transport of glutamine and ornithine (cytosol to extracellular), encoded by SLC3A2 and SLC7A6. PMID 14770309, 14770310. MetaNetX MNXR105836.
- ornithine [extracellular] → ornithine [cytosol]. transport of ornithine (cytosol to extracellular), encoded by SLC7A2 or SLC38A4 or SLC7A1 or SLC7A3. PMID 14770310, 11004451, 15465786, 16082501, 17466261, 7718542, 10049700, 10072483, 10391915, 10574970, 11311135, 11389679, 11557028, 11564694, 11742812, 11827462, 12117417, 12824232, 14574404, 7690540, 9751058, 9759917, 12883891, 16288981, 1904693, 4424190, 6432599, 9868191.
- lysine [cytosol] + ornithine [extracellular] ⇌ lysine [extracellular] + ornithine [cytosol]. transport of lysine and ornithine (cytosol to extracellular), encoded by (SLC3A2 and SLC7A6) or (SLC3A2 and SLC7A5). PMID 14770309, 14770310. MetaNetX MNXR105607.
- histidine [cytosol] + lysine [extracellular] ⇌ histidine [extracellular] + lysine [cytosol]. transport of histidine and lysine (cytosol to extracellular), encoded by (SLC3A2 and SLC7A6) or (SLC3A2 and SLC7A5). PMID 14770309, 14770310. MetaNetX MNXR105608.
- histidine [cytosol] + ornithine [extracellular] ⇌ histidine [extracellular] + ornithine [cytosol]. transport of histidine and ornithine (cytosol to extracellular), encoded by (SLC3A2 and SLC7A6) or (SLC3A2 and SLC7A5). PMID 14770309, 14770310. MetaNetX MNXR105612.
- glycine [cytosol] + histidine [extracellular] → glycine [extracellular] + histidine [cytosol]. transport of glycine and histidine (cytosol to extracellular), encoded by SLC3A2 and SLC7A6. PMID 14770309, 14770310. MetaNetX MNXR105949.
- glycine [cytosol] + methionine [extracellular] ⇌ glycine [extracellular] + methionine [cytosol]. transport of glycine and methionine (cytosol to extracellular), encoded by SLC3A2 and SLC7A5. PMID 14770309, 14770310. MetaNetX MNXR105506.
- glycine [cytosol] + tryptophan [extracellular] ⇌ glycine [extracellular] + tryptophan [cytosol]. transport of glycine and tryptophan (cytosol to extracellular), encoded by SLC3A2 and SLC7A5. PMID 14770309, 14770310. MetaNetX MNXR105507.
- glycine [cytosol] + phenylalanine [extracellular] ⇌ glycine [extracellular] + phenylalanine [cytosol]. transport of glycine and phenylalanine (cytosol to extracellular), encoded by SLC3A2 and SLC7A5. PMID 14770309, 14770310. MetaNetX MNXR105508.
- glycine [cytosol] + tyrosine [extracellular] ⇌ glycine [extracellular] + tyrosine [cytosol]. transport of glycine and tyrosine (cytosol to extracellular), encoded by SLC3A2 and SLC7A5. PMID 14770309, 14770310. MetaNetX MNXR105509.
- glycine [cytosol] + leucine [extracellular] ⇌ glycine [extracellular] + leucine [cytosol]. transport of glycine and leucine (cytosol to extracellular), encoded by SLC3A2 and SLC7A5. PMID 14770309, 14770310. MetaNetX MNXR105510.
- glycine [cytosol] + homoserine [extracellular] ⇌ glycine [extracellular] + homoserine [cytosol]. transport of glycine and homoserine (cytosol to extracellular), encoded by SLC3A2 and SLC7A5. PMID 14770309, 14770310. MetaNetX MNXR105514.
- glycine [cytosol] + isoleucine [extracellular] ⇌ glycine [extracellular] + isoleucine [cytosol]. transport of glycine and isoleucine (cytosol to extracellular), encoded by SLC3A2 and SLC7A5. PMID 14770309, 14770310. MetaNetX MNXR105515.
- glycine [extracellular] + Na+ [extracellular] + serine [cytosol] → glycine [cytosol] + Na+ [cytosol] + serine [extracellular]. transport of glycine and serine (cytosol to extracellular), encoded by (SLC3A2 and SLC7A6) or (SLC3A2 and SLC7A5). PMID 14770309, 14770310. MetaNetX MNXR105616.
- glycine [cytosol] + Na+ [extracellular] + serine [extracellular] → glycine [extracellular] + Na+ [cytosol] + serine [cytosol]. transport of glycine and serine (cytosol to extracellular), encoded by (SLC3A2 and SLC7A6) or (SLC3A2 and SLC7A5). PMID 14770309, 14770310. MetaNetX MNXR105649.
- glycine [extracellular] + methionine [cytosol] + Na+ [extracellular] → glycine [cytosol] + methionine [extracellular] + Na+ [cytosol]. transport of glycine and methionine (cytosol to extracellular), encoded by (SLC3A2 and SLC7A6) or (SLC3A2 and SLC7A5). PMID 14770309, 14770310. MetaNetX MNXR105617.
- glycine [cytosol] + methionine [extracellular] + Na+ [extracellular] → glycine [extracellular] + methionine [cytosol] + Na+ [cytosol]. transport of glycine and methionine (cytosol to extracellular), encoded by (SLC3A2 and SLC7A6) or (SLC3A2 and SLC7A5). PMID 14770309, 14770310. MetaNetX MNXR105659.
- glycine [extracellular] + Na+ [extracellular] + tryptophan [cytosol] → glycine [cytosol] + Na+ [cytosol] + tryptophan [extracellular]. transport of glycine and tryptophan (cytosol to extracellular), encoded by (SLC3A2 and SLC7A6) or (SLC3A2 and SLC7A5). PMID 14770309, 14770310. MetaNetX MNXR105618.
- glycine [cytosol] + Na+ [extracellular] + tryptophan [extracellular] → glycine [extracellular] + Na+ [cytosol] + tryptophan [cytosol]. transport of glycine and tryptophan (cytosol to extracellular), encoded by (SLC3A2 and SLC7A6) or (SLC3A2 and SLC7A5). PMID 14770309, 14770310. MetaNetX MNXR105674.
- glycine [extracellular] + Na+ [extracellular] + phenylalanine [cytosol] → glycine [cytosol] + Na+ [cytosol] + phenylalanine [extracellular]. transport of glycine and phenylalanine (cytosol to extracellular), encoded by (SLC3A2 and SLC7A6) or (SLC3A2 and SLC7A5). PMID 14770309, 14770310. MetaNetX MNXR105619.
- glycine [cytosol] + Na+ [extracellular] + phenylalanine [extracellular] → glycine [extracellular] + Na+ [cytosol] + phenylalanine [cytosol]. transport of glycine and phenylalanine (cytosol to extracellular), no gene assigned. PMID 14770309, 14770310. MetaNetX MNXR105689.
- glycine [extracellular] + Na+ [extracellular] + tyrosine [cytosol] → glycine [cytosol] + Na+ [cytosol] + tyrosine [extracellular]. transport of glycine and tyrosine (cytosol to extracellular), encoded by SLC3A2 and SLC7A5. PMID 14770309, 14770310. MetaNetX MNXR105620.
- glycine [cytosol] + Na+ [extracellular] + tyrosine [extracellular] → glycine [extracellular] + Na+ [cytosol] + tyrosine [cytosol]. transport of glycine and tyrosine (cytosol to extracellular), no gene assigned. PMID 14770309, 14770310. MetaNetX MNXR105704.
- cysteine [cytosol] + glycine [extracellular] + Na+ [extracellular] → cysteine [extracellular] + glycine [cytosol] + Na+ [cytosol]. transport of cysteine and glycine (cytosol to extracellular), encoded by (SLC3A2 and SLC7A6) or (SLC3A2 and SLC7A5). PMID 14770309, 14770310. MetaNetX MNXR105621.
- cysteine [cytosol] + serine [extracellular] ⇌ cysteine [extracellular] + serine [cytosol]. transport of cysteine and serine (cytosol to extracellular), encoded by SLC3A2 and SLC7A5. PMID 14770309, 14770310. MetaNetX MNXR105543.
- cysteine [cytosol] + methionine [extracellular] ⇌ cysteine [extracellular] + methionine [cytosol]. transport of cysteine and methionine (cytosol to extracellular), encoded by SLC3A2 and SLC7A5. PMID 14770309, 14770310. MetaNetX MNXR105554.
- cysteine [cytosol] + tryptophan [extracellular] ⇌ cysteine [extracellular] + tryptophan [cytosol]. transport of cysteine and tryptophan (cytosol to extracellular), encoded by SLC3A2 and SLC7A5. PMID 14770309, 14770310. MetaNetX MNXR105563.
- cysteine [cytosol] + phenylalanine [extracellular] ⇌ cysteine [extracellular] + phenylalanine [cytosol]. transport of cysteine and phenylalanine (cytosol to extracellular), encoded by SLC3A2 and SLC7A5. PMID 14770309, 14770310. MetaNetX MNXR97006.
- cysteine [cytosol] + tyrosine [extracellular] ⇌ cysteine [extracellular] + tyrosine [cytosol]. transport of cysteine and tyrosine (cytosol to extracellular), encoded by SLC3A2 and SLC7A5. PMID 14770309, 14770310. MetaNetX MNXR105573.
- cysteine [extracellular] + leucine [cytosol] → cysteine [cytosol] + leucine [extracellular]. transport of cysteine and leucine (cytosol to extracellular), encoded by SLC7A9 and SLC3A1. PMID 14770309, 14770310. MetaNetX MNXR105581.
- cysteine [cytosol] → cysteine [mitochondria]. transport of cysteine (cytosol to mitochondria), no gene assigned. PMID 911815, 12930836, 16288981. MetaNetX MNXR97029.
- cysteine [cytosol] + proline [extracellular] ⇌ cysteine [extracellular] + proline [cytosol]. transport of cysteine and proline (cytosol to extracellular), encoded by SLC3A2 and SLC7A5. PMID 14770309, 14770310. MetaNetX MNXR105582.
- cysteine [cytosol] + valine [extracellular] ⇌ cysteine [extracellular] + valine [cytosol]. transport of cysteine and valine (cytosol to extracellular), encoded by SLC3A2 and SLC7A5. PMID 14770309, 14770310. MetaNetX MNXR105584.
- cysteine [cytosol] + threonine [extracellular] ⇌ cysteine [extracellular] + threonine [cytosol]. transport of cysteine and threonine (cytosol to extracellular), encoded by SLC3A2 and SLC7A5. PMID 14770309, 14770310. MetaNetX MNXR105585.
- cysteine [cytosol] + homoserine [extracellular] ⇌ cysteine [extracellular] + homoserine [cytosol]. transport of cysteine and homoserine (cytosol to extracellular), encoded by SLC3A2 and SLC7A5. PMID 14770309, 14770310. MetaNetX MNXR105586.
- cysteine [cytosol] + isoleucine [extracellular] ⇌ cysteine [extracellular] + isoleucine [cytosol]. transport of cysteine and isoleucine (cytosol to extracellular), encoded by SLC3A2 and SLC7A5. PMID 14770309, 14770310. MetaNetX MNXR105587.
- cysteine [extracellular] + glycine [cytosol] + Na+ [extracellular] → cysteine [cytosol] + glycine [extracellular] + Na+ [cytosol]. transport of cysteine and glycine (cytosol to extracellular), encoded by SLC3A2 and SLC7A6. PMID 14770309, 14770310. MetaNetX MNXR105719.
- cysteine [cytosol] + methionine [extracellular] + Na+ [extracellular] → cysteine [extracellular] + methionine [cytosol] + Na+ [cytosol]. transport of cysteine and methionine (cytosol to extracellular), encoded by SLC3A2 and SLC7A5. PMID 14770309, 14770310. MetaNetX MNXR105666.
- cysteine [extracellular] + methionine [cytosol] + Na+ [extracellular] → cysteine [cytosol] + methionine [extracellular] + Na+ [cytosol]. transport of cysteine and methionine (cytosol to extracellular), encoded by SLC3A2 and SLC7A6. PMID 14770309, 14770310. MetaNetX MNXR105720.
- cysteine [cytosol] + Na+ [extracellular] + tryptophan [extracellular] → cysteine [extracellular] + Na+ [cytosol] + tryptophan [cytosol]. transport of cysteine and tryptophan (cytosol to extracellular), encoded by SLC3A2 and SLC7A5. PMID 14770309, 14770310. MetaNetX MNXR105681.
- cysteine [extracellular] + Na+ [extracellular] + tryptophan [cytosol] → cysteine [cytosol] + Na+ [cytosol] + tryptophan [extracellular]. transport of cysteine and tryptophan (cytosol to extracellular), encoded by SLC3A2 and SLC7A6. PMID 14770309, 14770310. MetaNetX MNXR105721.
- cysteine [cytosol] + Na+ [extracellular] + phenylalanine [extracellular] → cysteine [extracellular] + Na+ [cytosol] + phenylalanine [cytosol]. transport of cysteine and phenylalanine (cytosol to extracellular), no gene assigned. PMID 14770309, 14770310. MetaNetX MNXR105696.
- cysteine [extracellular] + Na+ [extracellular] + phenylalanine [cytosol] → cysteine [cytosol] + Na+ [cytosol] + phenylalanine [extracellular]. transport of cysteine and phenylalanine (cytosol to extracellular), no gene assigned. PMID 14770309, 14770310. MetaNetX MNXR105722.
- cysteine [cytosol] + Na+ [extracellular] + tyrosine [extracellular] → cysteine [extracellular] + Na+ [cytosol] + tyrosine [cytosol]. transport of cysteine and tyrosine (cytosol to extracellular), encoded by SLC3A2 and SLC7A6. PMID 14770309, 14770310. MetaNetX MNXR105711.
- cysteine [extracellular] + Na+ [extracellular] + tyrosine [cytosol] → cysteine [cytosol] + Na+ [cytosol] + tyrosine [extracellular]. transport of cysteine and tyrosine (cytosol to extracellular), no gene assigned. PMID 14770309, 14770310. MetaNetX MNXR105723.
- cysteine [cytosol] + leucine [extracellular] + Na+ [extracellular] → cysteine [extracellular] + leucine [cytosol] + Na+ [cytosol]. transport of cysteine and leucine (cytosol to extracellular), encoded by SLC3A2 and SLC7A6. PMID 14770309, 14770310. MetaNetX MNXR105737.
- cysteine [extracellular] + leucine [cytosol] + Na+ [extracellular] → cysteine [cytosol] + leucine [extracellular] + Na+ [cytosol]. transport of cysteine and leucine (cytosol to extracellular), encoded by SLC3A2 and SLC7A6. PMID 14770309, 14770310. MetaNetX MNXR105724.
- cysteine [cytosol] + isoleucine [extracellular] + Na+ [extracellular] → cysteine [extracellular] + isoleucine [cytosol] + Na+ [cytosol]. transport of cysteine and isoleucine (cytosol to extracellular), encoded by SLC3A2 and SLC7A6. PMID 14770309, 14770310. MetaNetX MNXR105817.
- cysteine [extracellular] + Na+ [extracellular] + proline [cytosol] → cysteine [cytosol] + Na+ [cytosol] + proline [extracellular]. transport of cysteine and proline (cytosol to extracellular), encoded by SLC3A2 and SLC7A6. PMID 14770309, 14770310. MetaNetX MNXR105725.
- cysteine [cytosol] + lysine [extracellular] → cysteine [extracellular] + lysine [cytosol]. transport of cysteine and lysine (cytosol to extracellular), encoded by SLC3A2 and SLC7A6. PMID 14770309, 14770310. MetaNetX MNXR105911.
- cysteine [extracellular] + Na+ [extracellular] + valine [cytosol] → cysteine [cytosol] + Na+ [cytosol] + valine [extracellular]. transport of cysteine and valine (cytosol to extracellular), no gene assigned. PMID 14770309, 14770310. MetaNetX MNXR105726.
- cysteine [cytosol] + ornithine [extracellular] → cysteine [extracellular] + ornithine [cytosol]. transport of cysteine and ornithine (cytosol to extracellular), encoded by SLC3A2 and SLC7A6. PMID 14770309, 14770310. MetaNetX MNXR105942.
- cysteine [extracellular] + homoserine [cytosol] + Na+ [extracellular] → cysteine [cytosol] + homoserine [extracellular] + Na+ [cytosol]. transport of cysteine and homoserine (cytosol to extracellular), no gene assigned. PMID 14770309, 14770310. MetaNetX MNXR105727.
- cysteine [cytosol] + histidine [extracellular] → cysteine [extracellular] + histidine [cytosol]. transport of cysteine and histidine (cytosol to extracellular), encoded by SLC3A2 and SLC7A6. PMID 14770309, 14770310. MetaNetX MNXR105957.
- cysteine [extracellular] + isoleucine [cytosol] + Na+ [extracellular] → cysteine [cytosol] + isoleucine [extracellular] + Na+ [cytosol]. transport of cysteine and isoleucine (cytosol to extracellular), encoded by SLC3A2 and SLC7A6. PMID 14770309, 14770310. MetaNetX MNXR105728.
- isoleucine [cytosol] + serine [extracellular] ⇌ isoleucine [extracellular] + serine [cytosol]. transport of isoleucine and serine (cytosol to extracellular), encoded by SLC3A2 and SLC7A5. PMID 14770309, 14770310. MetaNetX MNXR105550.
- isoleucine [cytosol] + methionine [extracellular] ⇌ isoleucine [extracellular] + methionine [cytosol]. transport of isoleucine and methionine (cytosol to extracellular), encoded by SLC3A2 and SLC7A5. PMID 14770309, 14770310. MetaNetX MNXR105560.
- isoleucine [cytosol] + tryptophan [extracellular] ⇌ isoleucine [extracellular] + tryptophan [cytosol]. transport of isoleucine and tryptophan (cytosol to extracellular), encoded by SLC3A2 and SLC7A5. PMID 14770309, 14770310. MetaNetX MNXR105570.
- isoleucine [cytosol] + phenylalanine [extracellular] ⇌ isoleucine [extracellular] + phenylalanine [cytosol]. transport of isoleucine and phenylalanine (cytosol to extracellular), encoded by SLC3A2 and SLC7A5. PMID 14770309, 14770310. MetaNetX MNXR100819.
- isoleucine [cytosol] + tyrosine [extracellular] ⇌ isoleucine [extracellular] + tyrosine [cytosol]. transport of isoleucine and tyrosine (cytosol to extracellular), encoded by SLC3A2 and SLC7A5. PMID 14770309, 14770310. MetaNetX MNXR105580.
- isoleucine [cytosol] + leucine [extracellular] ⇌ isoleucine [extracellular] + leucine [cytosol]. transport of isoleucine and leucine (cytosol to extracellular), encoded by SLC3A2 and SLC7A5. PMID 14770309, 14770310. MetaNetX MNXR100817.
- isoleucine [cytosol] + proline [extracellular] ⇌ isoleucine [extracellular] + proline [cytosol]. transport of isoleucine and proline (cytosol to extracellular), encoded by SLC3A2 and SLC7A5. PMID 14770309, 14770310. MetaNetX MNXR105596.
- isoleucine [cytosol] + valine [extracellular] ⇌ isoleucine [extracellular] + valine [cytosol]. transport of isoleucine and valine (cytosol to extracellular), encoded by SLC3A2 and SLC7A5. PMID 14770309, 14770310. MetaNetX MNXR105603.
- isoleucine [cytosol] + threonine [extracellular] ⇌ isoleucine [extracellular] + threonine [cytosol]. transport of isoleucine and threonine (cytosol to extracellular), encoded by SLC3A2 and SLC7A5. PMID 14770309, 14770310. MetaNetX MNXR105605.
- homoserine [cytosol] + isoleucine [extracellular] ⇌ homoserine [extracellular] + isoleucine [cytosol]. transport of homoserine and isoleucine (cytosol to extracellular), encoded by SLC3A2 and SLC7A5. PMID 14770309, 14770310. MetaNetX MNXR105606.
- homoserine [cytosol] ⇌ homoserine [extracellular]. transport of homoserine (cytosol to extracellular), encoded by SLC43A1. PMID 12930836, 16288981, 911815, 10049700, 10574970, 11389679, 11557028, 11564694, 12824232, 14574404. MetaNetX MNXR100678.
- homoserine [cytosol] + serine [extracellular] ⇌ homoserine [extracellular] + serine [cytosol]. transport of homoserine and serine (cytosol to extracellular), encoded by SLC3A2 and SLC7A5. PMID 14770309, 14770310. MetaNetX MNXR105549.
- homoserine [cytosol] + methionine [extracellular] ⇌ homoserine [extracellular] + methionine [cytosol]. transport of homoserine and methionine (cytosol to extracellular), encoded by SLC3A2 and SLC7A5. PMID 14770309, 14770310. MetaNetX MNXR105559.